Fatty acid oxidation in Campylobacter jejuni subsp jejuni LMG 9217
Subsystem of AGORA2 Campylobacter jejuni subsp jejuni LMG 9217, a genome-scale metabolic model of Campylobacter jejuni subsp jejuni LMG 9217, version 2.01. It holds 3 reactions and 5 genes.

reaction | equation | compartment | EC | gene rule | PMID
Acetyl Coenzyme A Acp Transacylase | acyl carrier protein + Acetyl-CoA <-> Acetyl-ACP + CoA | cytosol | 2.3.1.38 | CJE140_RS04975 and CJE140_RS07035 | -
(3S)-3-Hydroxyacyl-CoA:NAD+ oxidoreductase | (S)-3-Hydroxyacyl-CoA + NAD+ <-> 3-Oxoacyl-CoA + H+ + NADH | cytosol | - | WP_002788892.1 | -
Palmitoyl-CoA:retinol O-acyltransferase | O2 + Palmitoyl-CoA (n-C16:0CoA) + All-trans-Retinol -> Retinyl Palmitate + CoA + H2O | cytosol | - | CJE140_RS04770 or WP_002888179.1 | -

Genes: CJE140_RS04975, CJE140_RS07035, WP_002788892.1, CJE140_RS04770, WP_002888179.1